Peptidoglycan biosynthesis in an organism or community that the file does not name
Subsystem of PS_utrecht_gapfilled_RCH2-itaconate (NJPBioInfoProjects/bf768_final_project_psimiae_database), a genome-scale metabolic model of an organism or community that the file does not name. It holds 3 reactions.
The model file names no subsystems; reactions are grouped by the subsystem or pathway that their identifiers have in BiGG, VMH, KEGG or MetaCyc, so a group may be only a fragment of its pathway.

- Bactoprenyl diphosphate + H2O → Undecaprenylphosphate + Phosphate + 2 H+ in the cytosol. Undecaprenyl-diphosphate phosphohydrolase (EC 3.6.1.27), no gene assigned.
- Undecaprenylphosphate + UDP-N-acetylmuramoyl-L-alanyl-D-glutamyl-6-carboxy-L-lysyl-D-alanyl- D-alanine → UMP + Undecaprenyl-diphospho-N-acetylmuramoyl-L-alanyl-D-glutamyl-meso-2-6-diaminopimeloyl-D-alanyl-D-alanine in the cytosol. UDP-N-acetylmuramoyl-L-alanyl-gamma-D-glutamyl-meso-2,6-diaminopimeloyl-D-alanyl-D-alanine:undecaprenyl-phosphate phospho-N-acetylmuramoyl-pentapeptide-transferase (EC 2.7.8.13), no gene assigned.
- UDP-N-acetylglucosamine + Undecaprenyl-diphospho-N-acetylmuramoyl-L-alanyl-D-glutamyl-meso-2-6-diaminopimeloyl-D-alanyl-D-alanine → UDP + Undecaprenyl-diphospho-N-acetylmuramoyl--N-acetylglucosamine-L-ala-D-glu-meso-2-6-diaminopimeloyl-D-ala-D-ala in the cytosol. UDP-N-acetyl-D-glucosamine:undecaprenyl-diphospho-N-acetylmuramoyl-L-alanyl-gamma-D-glutamyl-meso-2,6-diaminopimeloyl-D-alanyl-D-alanine 4-beta-N-acetylglucosaminlytransferase (EC 2.4.1.227), no gene assigned.